Cardiolipin Biosynthesis CL(16:1(9Z)/22:5(7Z,10Z,13Z,16Z,19Z)/20:3(11Z,14Z,17Z)/14:0) (SMP0211607)

Organism: Homo sapiens
Category: Metabolic

Summary:
Cardiolipin (CL) is an important component of the inner mitochondrial membrane where it constitutes about 20% of the total lipid composition. It is essential for the optimal function of numerous enzymes that are involved in mitochondrial energy metabolism (Wikipedia). Cardiolipin biosynthesis occurs mainly in the mitochondria, but there also exists an alternative synthesis route for CDP-diacylglycerol that takes place in the endoplasmic reticulum. This second route may supplement this pathway. All membrane-localized enzymes are coloured dark green in the image. First, dihydroxyacetone phosphate (or glycerone phosphate) from glycolysis is used by the cytosolic enzyme glycerol-3-phosphate dehydrogenase [NAD(+)] to synthesize sn-glycerol 3-phosphate. Second, the mitochondrial outer membrane enzyme glycerol-3-phosphate acyltransferase esterifies an acyl-group to the sn-1 position of sn-glycerol 3-phosphate to form 1-acyl-sn-glycerol 3-phosphate (lysophosphatidic acid or LPA). Third, the enzyme 1-acyl-sn-glycerol-3-phosphate acyltransferase converts LPA into phosphatidic acid (PA or 1,2-diacyl-sn-glycerol 3-phosphate) by esterifying an acyl-group to the sn-2 position of the glycerol backbone. PA is then transferred to the inner mitochondrial membrane to continue cardiolipin synthesis. Fourth, magnesium-dependent phosphatidate cytidylyltransferase catalyzes the conversion of PA into CDP-diacylglycerol. Fifth, CDP-diacylglycerol--glycerol-3-phosphate 3-phosphatidyltransferase synthesizes phosphatidylglycerophosphate (PGP). Sixth, phosphatidylglycerophosphatase and protein-tyrosine phosphatase dephosphorylates PGP to form phosphatidylglycerol (PG). Last, cardiolipin synthase catalyzes the synthesis of cardiolipin by transferring a phosphatidyl group from a second CDP-diacylglycerol to PG. It requires a divalent metal cation cofactor.

Reactions among these elements:
1. Dihydroxyacetone phosphate + NADH => Glycerol 3-phosphate + NAD; enzyme: Glycerol-3-phosphate dehydrogenase [NAD(+)], cytoplasmic (GPD1)
2. LysoPA(16:1(9Z)/0:0) + Clupanodonoyl-CoA => PA(16:1(9Z)/22:5(7Z,10Z,13Z,16Z,19Z)) + Coenzyme A; enzyme: 1-Acyl-sn-glycerol-3-phosphate acyltransferase epsilon (AGPAT5)
3. Cytidine triphosphate + PA(16:1(9Z)/22:5(7Z,10Z,13Z,16Z,19Z)) => Pyrophosphate + CDP-DG(16:1(9Z)/22:5(7Z,10Z,13Z,16Z,19Z)); enzyme: Phosphatidate cytidylyltransferase 2 (CDS2)
4. CDP-DG(16:1(9Z)/22:5(7Z,10Z,13Z,16Z,19Z)) + Glycerol 3-phosphate => PGP(16:1(9Z)/22:5(7Z,10Z,13Z,16Z,19Z)) + Cytidine monophosphate; enzyme: CDP-diacylglycerol--glycerol-3-phosphate 3-phosphatidyltransferase, mitochondrial (PGS1)

Proteins:
Glycerol-3-phosphate dehydrogenase [NAD(+)], cytoplasmic (GPD1, P21695); 1-Acyl-sn-glycerol-3-phosphate acyltransferase epsilon (AGPAT5, Q9NUQ2); Phosphatidate cytidylyltransferase 2 (CDS2, O95674); CDP-diacylglycerol--glycerol-3-phosphate 3-phosphatidyltransferase, mitochondrial (PGS1, Q32NB8); Phosphatidylglycerophosphatase and protein-tyrosine phosphatase 1 (PTPMT1, Q8WUK0); Cardiolipin synthase (CRLS1, Q9UJA2); Glycerol-3-phosphate acyltransferase

Genes in the diagram:
GPAM

Metabolites:
CDP-DG(16:1(9Z)/22:5(7Z,10Z,13Z,16Z,19Z)); Clupanodonoyl-CoA; Coenzyme A; Cytidine monophosphate; Cytidine triphosphate; Dihydroxyacetone phosphate; Glycerol 3-phosphate; Hydrogen Ion; LysoPA(16:1(9Z)/0:0); NAD; NADH; PA(16:1(9Z)/22:5(7Z,10Z,13Z,16Z,19Z)); PG(16:0/16:0); PGP(16:1(9Z)/22:5(7Z,10Z,13Z,16Z,19Z)); Phosphate; Pyrophosphate; Water

References:
PMID 16678169, PMID 21173190, PMID 22409430, PMID 18238778, PMID 16460752, PMID 24549054, PMID 7772607, PMID 14702039, PMID 17974005